Cardiolipin Biosynthesis CL(12:0/a-13:0/14:0/i-22:0) (SMP0618498)

Organism: Rattus norvegicus
Category: Metabolite Pathway / Metabolic
Propagated by homology from SMP0191679

Description
Cardiolipin (CL) is an important component of the inner mitochondrial membrane where it constitutes about 20% of the total lipid composition. It is essential for the optimal function of numerous enzymes that are involved in mitochondrial energy metabolism (Wikipedia). Cardiolipin biosynthesis occurs mainly in the mitochondria, but there also exists an alternative synthesis route for CDP-diacylglycerol that takes place in the endoplasmic reticulum. This second route may supplement this pathway. All membrane-localized enzymes are coloured dark green in the image. First, dihydroxyacetone phosphate (or glycerone phosphate) from glycolysis is used by the cytosolic enzyme glycerol-3-phosphate dehydrogenase [NAD(+)] to synthesize sn-glycerol 3-phosphate. Second, the mitochondrial outer membrane enzyme glycerol-3-phosphate acyltransferase esterifies an acyl-group to the sn-1 position of sn-glycerol 3-phosphate to form 1-acyl-sn-glycerol 3-phosphate (lysophosphatidic acid or LPA). Third, the enzyme 1-acyl-sn-glycerol-3-phosphate acyltransferase converts LPA into phosphatidic acid (PA or 1,2-diacyl-sn-glycerol 3-phosphate) by esterifying an acyl-group to the sn-2 position of the glycerol backbone. PA is then transferred to the inner mitochondrial membrane to continue cardiolipin synthesis. Fourth, magnesium-dependent phosphatidate cytidylyltransferase catalyzes the conversion of PA into CDP-diacylglycerol. Fifth, CDP-diacylglycerol--glycerol-3-phosphate 3-phosphatidyltransferase synthesizes phosphatidylglycerophosphate (PGP). Sixth, phosphatidylglycerophosphatase and protein-tyrosine phosphatase dephosphorylates PGP to form phosphatidylglycerol (PG). Last, cardiolipin synthase catalyzes the synthesis of cardiolipin by transferring a phosphatidyl group from a second CDP-diacylglycerol to PG. It requires a divalent metal cation cofactor.

References
PMID 15057822, PMID 22673903, PMID 15489334, PMID 15632090